Cardiolipin Biosynthesis CL(15:0/i-17:0/18:2(9Z,11Z)/25:0) (SMP0301200)

Organism: Mus musculus
Category: Metabolite Pathway / Metabolic

Summary:
Cardiolipin (CL) is an important component of the inner mitochondrial membrane where it constitutes about 20% of the total lipid composition. It is essential for the optimal function of numerous enzymes that are involved in mitochondrial energy metabolism (Wikipedia). Cardiolipin biosynthesis occurs mainly in the mitochondria, but there also exists an alternative synthesis route for CDP-diacylglycerol that takes place in the endoplasmic reticulum. This second route may supplement this pathway. All membrane-localized enzymes are coloured dark green in the image. First, dihydroxyacetone phosphate (or glycerone phosphate) from glycolysis is used by the cytosolic enzyme glycerol-3-phosphate dehydrogenase [NAD(+)] to synthesize sn-glycerol 3-phosphate. Second, the mitochondrial outer membrane enzyme glycerol-3-phosphate acyltransferase esterifies an acyl-group to the sn-1 position of sn-glycerol 3-phosphate to form 1-acyl-sn-glycerol 3-phosphate (lysophosphatidic acid or LPA). Third, the enzyme 1-acyl-sn-glycerol-3-phosphate acyltransferase converts LPA into phosphatidic acid (PA or 1,2-diacyl-sn-glycerol 3-phosphate) by esterifying an acyl-group to the sn-2 position of the glycerol backbone. PA is then transferred to the inner mitochondrial membrane to continue cardiolipin synthesis. Fourth, magnesium-dependent phosphatidate cytidylyltransferase catalyzes the conversion of PA into CDP-diacylglycerol. Fifth, CDP-diacylglycerol--glycerol-3-phosphate 3-phosphatidyltransferase synthesizes phosphatidylglycerophosphate (PGP). Sixth, phosphatidylglycerophosphatase and protein-tyrosine phosphatase dephosphorylates PGP to form phosphatidylglycerol (PG). Last, cardiolipin synthase catalyzes the synthesis of cardiolipin by transferring a phosphatidyl group from a second CDP-diacylglycerol to PG. It requires a divalent metal cation cofactor.

References:
PMID 3027100, PMID 3755721, PMID 3015943, PMID 1721057, PMID 16682971, PMID 16141072